One subsystem of Gut microbiome atlas model msp_0289, a genome-scale metabolic model of Fusobacterium varium (metagenomic species pangenome msp_0289): 55 reactions.
The model file names no subsystems; reactions are grouped by the subsystem or pathway that their identifiers have in BiGG, VMH, KEGG or MetaCyc, so a group may be only a fragment of its pathway.

1. ATP phosphohydrolase (protein-secreting), EC 3.6.1.3, 3.6.1.5, 3.6.1.8, 3.6.1.15, 3.6.3.1, 3.6.3.2, 3.6.3.3, 3.6.3.4, 3.6.3.5, 3.6.3.6, 3.6.3.7, 3.6.3.8, 3.6.3.9, 3.6.3.10, 3.6.3.11, 3.6.3.12, 3.6.3.14, 3.6.3.15, 3.6.3.16, 3.6.3.17, 3.6.3.18, 3.6.3.19, 3.6.3.20, 3.6.3.21, 3.6.3.22, 3.6.3.23, 3.6.3.24, 3.6.3.25, 3.6.3.26, 3.6.3.27, 3.6.3.28, 3.6.3.29, 3.6.3.30, 3.6.3.31, 3.6.3.32, 3.6.3.33, 3.6.3.34, 3.6.3.35, 3.6.3.36, 3.6.3.37, 3.6.3.38, 3.6.3.39, 3.6.3.40, 3.6.3.41, 3.6.3.42, 3.6.3.43, 3.6.3.44, 3.6.3.46, 3.6.3.47, 3.6.3.48, 3.6.3.49, 3.6.3.50, 3.6.3.51, 3.6.3.52, 3.6.3.53, 3.6.4.1, 3.6.4.2, 3.6.4.3, 3.6.4.4, 3.6.4.5, 3.6.4.6, 3.6.4.7, 3.6.4.8, 3.6.4.9, 3.6.4.10, 3.6.4.11, 3.6.1.-
   H2O + ATP -> ADP + Phosphate + H+  (cytosol)

2. ATP:AMP phosphotransferase, EC 2.7.4.3
   ATP + AMP <-> 2 ADP  (cytosol)

3. AMP phosphoribohydrolase, EC 3.2.2.4
   H2O + AMP <-> ribose-5-phosphate + Adenine  (cytosol)

4. AMP:pyrophosphate phosphoribosyltransferase, EC 2.4.2.7, 2.4.2.8
   PRPP + Adenine -> PPi + AMP  (cytosol)

5. Adenine aminohydrolase, EC 3.5.4.2
   H2O + H+ + Adenine -> NH3 + HYXN  (cytosol)

6. IMP:pyrophosphate phosphoribosyltransferase, EC 2.4.2.8
   PRPP + HYXN -> PPi + IMP  (cytosol)

7. Inosine 5'-monophosphate phosphohydrolase, EC 3.1.3.5, 3.1.3.5
   H2O + IMP -> Phosphate + H+ + Inosine  (cytosol)

8. inosine:orthophosphate ribosyltransferase, EC 2.4.2.1, 2.4.2.15
   Phosphate + H+ + Inosine <-> HYXN + Ribose 1-phosphate  (cytosol)

9. Xanthine:NAD+ oxidoreductase, EC 1.17.1.4, 1.1.1.204
   H2O + NAD + HYXN <-> NADH + H+ + XAN  (cytosol)

10. xanthine:NAD+ oxidoreductase, EC 1.17.1.4, 1.1.1.204
   H2O + NAD + XAN -> NADH + H+ + Urate  (cytosol)

11. XMP:pyrophosphate phosphoribosyltransferase, EC 2.4.2.22, 2.4.2.8
   PRPP + XAN -> PPi + XMP  (cytosol)

12. IMP:NAD+ oxidoreductase, EC 1.1.1.205
   H2O + NAD + IMP <-> NADH + H+ + XMP  (cytosol)

13. Xanthosine-5'-phosphate:ammonia ligase (AMP-forming), EC 6.3.4.1, 6.3.5.2
   ATP + NH3 + XMP <-> PPi + AMP + H+ + GMP  (cytosol)

14. ATP:(d)GMP phosphotransferase, EC 2.7.4.8
   ATP + GMP <-> ADP + GDP  (cytosol)

15. Guanosine 5'-monophosphate phosphohydrolase, EC 3.1.3.5, 3.1.3.5
   H2O + GMP -> Phosphate + H+ + Guanosine  (cytosol)

16. guanosine:orthophosphate ribosyltransferase, EC 2.4.2.1, 2.4.2.15
   Phosphate + H+ + Guanosine <-> Guanine + Ribose 1-phosphate  (cytosol)

17. GMP:pyrophosphate phosphoribosyltransferase, EC 2.4.2.7, 2.4.2.8, 2.4.2.22
   PRPP + Guanine -> PPi + GMP  (cytosol)

18. Deoxyguanosine:orthophosphate ribosyltransferase, EC 2.4.2.1, 2.4.2.4
   Phosphate + H+ + Deoxyguanosine <-> Guanine + deoxyribose-1-phosphate  (cytosol)

19. Deoxyadenosine:orthophosphate ribosyltransferase, EC 2.4.2.1, 2.4.2.4
   Phosphate + H+ + Deoxyadenosine <-> Adenine + deoxyribose-1-phosphate  (cytosol)

20. Adenosine:orthophosphate ribosyltransferase, EC 2.4.2.1
   Phosphate + H+ + Adenosine <-> Adenine + Ribose 1-phosphate  (cytosol)

21. Xanthosine:orthophosphate ribosyltransferase, EC 2.4.2.1
   Phosphate + H+ + Xanthosine <-> XAN + Ribose 1-phosphate  (cytosol)

22. Deoxyinosine:orthophosphate ribosyltransferase, EC 2.4.2.1, 2.4.2.4
   Phosphate + H+ + Deoxyinosine <-> HYXN + deoxyribose-1-phosphate  (cytosol)

23. Xanthosine-5'-phosphate:L-glutamine amido-ligase (AMP-forming), EC 6.3.5.2
   H2O + ATP + L-Glutamine + XMP -> PPi + AMP + L-Glutamate + H+ + GMP  (cytosol)

24. Xanthosine 5'-phosphate phosphohydrolase, EC 3.1.3.5, 3.1.3.5
   H2O + XMP -> Phosphate + H+ + Xanthosine  (cytosol)

25. IMP 1,2-hydrolase (decyclizing), EC 3.5.4.10
   H2O + IMP <-> FAICAR  (cytosol)

26. IMP:L-aspartate ligase (GDP-forming), EC 6.3.4.4
   GTP + L-Aspartate + IMP <-> Phosphate + GDP + 2 H+ + Adenylosuccinate  (cytosol)

27. N6-(1,2-Dicarboxyethyl)AMP AMP-lyase, EC 4.3.2.2
   Adenylosuccinate <-> AMP + Fumarate  (cytosol)

28. 1-(5'-Phosphoribosyl)-5-amino-4-(N-succinocarboxamide)-imidazole, EC 4.3.2.2
   SAICAR <-> Fumarate + AICAR  (cytosol)

29. 10-Formyltetrahydrofolate:5'-phosphoribosyl-5-amino-4-, EC 2.1.2.3
   10-Formyltetrahydrofolate + AICAR -> Tetrahydrofolate + FAICAR  (cytosol)

30. Adenosine 5'-monophosphate phosphohydrolase, EC 3.1.3.5, 3.1.3.5
   H2O + AMP -> Phosphate + H+ + Adenosine  (cytosol)

31. Guanosine 5'-triphosphate pyrophosphohydrolase, EC 3.6.1.8, 3.6.1.19
   H2O + GTP -> PPi + GMP  (cytosol)

32. ATP:GTP 3'-pyrophosphotransferase, EC 2.7.6.5
   ATP + GTP -> AMP + Guanosine 5'-triphosphate,3'-diphosphate  (cytosol)

33. Guanosine 3'-diphosphate 5'-triphosphate 5'-phosphohydrolase, EC 3.6.1.11, 3.6.1.40
   H2O + Guanosine 5'-triphosphate,3'-diphosphate -> Phosphate + H+ + Guanosine 3',5'-bis(diphosphate)  (cytosol)

34. Guanosine-3',5'-bis(diphosphate) 3'-pyrophosphohydrolase, EC 3.1.7.2
   H2O + Guanosine 3',5'-bis(diphosphate) -> PPi + GDP  (cytosol)

35. GTP:pyruvate O2-phosphotransferase, EC 2.7.1.40
   GDP + Phosphoenolpyruvate -> Pyruvate + GTP  (cytosol)

36. Inosine 5'-triphosphate pyrophosphohydrolase, EC 3.6.1.8, 3.6.1.19
   H2O + ITP -> PPi + IMP  (cytosol)

37. ADPribose ribophosphohydrolase, EC 3.6.1.13
   H2O + ADPribose -> AMP + ribose-5-phosphate  (cytosol)

38. 5-Phosphoribosylamine:pyrophosphate phosphoribosyltransferase, EC 2.4.2.14
   H2O + L-Glutamine + PRPP -> PPi + L-Glutamate + 5-Phosphoribosylamine  (cytosol)

39. 5-Phospho-D-ribosylamine:glycine ligase (ADP-forming), EC 6.3.4.13
   ATP + Glycine + 5-Phosphoribosylamine -> ADP + Phosphate + H+ + GAR  (cytosol)

40. 10-Formyltetrahydrofolate:5'-phosphoribosylglycinamide, EC 2.1.2.2
   10-Formyltetrahydrofolate + GAR -> H+ + Tetrahydrofolate + N-Formyl-GAR  (cytosol)

41. 5'-Phosphoribosylformylglycinamide:L-glutamine amido-ligase, EC 6.3.5.3
   H2O + ATP + L-Glutamine + N-Formyl-GAR -> ADP + Phosphate + L-Glutamate + H+ + 5'-Phosphoribosylformylglycinamidine  (cytosol)

42. 2-(Formamido)-N1-(5-phosphoribosyl)acetamidine cyclo-ligase, EC 6.3.3.1
   ATP + 5'-Phosphoribosylformylglycinamidine <-> ADP + Phosphate + H+ + AIR  (cytosol)

43. allantoate amidinohydrolase (decarboxylating), EC 3.5.3.9
   H2O + 2 H+ + Allantoate -> CO2 + NH3 + Ureidoglycine  (cytosol)

44. XTP pyrophosphohydrolase, EC 3.6.1.19
   H2O + XTP -> PPi + XMP  (cytosol)

45. 2'-Deoxyinosine-5'-triphosphate pyrophosphohydrolase, EC 3.6.1.19
   H2O + dITP -> PPi + dIMP  (cytosol)

46. 1-(5'-Phosphoribosyl)-5-amino-4-imidazolecarboxamide:pyrophosphate, EC 2.4.2.7
   PRPP + 5-Amino-4-imidazolecarboxyamide -> PPi + AICAR  (cytosol)

47. 1-(5-Phosphoribosyl)-5-amino-4-carboxyimidazole:L-aspartate ligase, EC 6.3.2.6
   ATP + L-Aspartate + 5'-Phosphoribosyl-4-carboxy-5-aminoimidazole -> ADP + Phosphate + 2 H+ + SAICAR  (cytosol)

48. 5-carboxyamino-1-(5-phospho-D-ribosyl)imidazole carboxymutase, EC 5.4.99.18
   5'-Phosphoribosyl-4-carboxy-5-aminoimidazole -> H+ + 5-phosphoribosyl-5-carboxyaminoimidazole  (cytosol)

49. Ribonucleotide reductase: GDP, EC 1.17.4.1
   GDP + trdrd -> H2O + dGDP + trdox  (cytosol)

50. dATP:pyruvate O2-phosphotransferase, EC 2.7.1.40
   Phosphoenolpyruvate + dGDP -> Pyruvate + dGTP  (cytosol)

51. 2'-Deoxyguanosine 5'-triphosphate pyrophosphohydrolase, EC 3.6.1.19
   H2O + dGTP -> PPi + dGMP  (cytosol)

52. 2'-Deoxyguanosine 5'-monophosphate phosphohydrolase, EC 3.1.3.5, 3.1.3.5
   H2O + dGMP -> Phosphate + H+ + Deoxyguanosine  (cytosol)

53. dGTP triphosphohydrolase, EC 3.1.5.1
   H+ + Deoxyguanosine + Triphosphate -> H2O + dGTP  (cytosol)

54. ATP:(d)GMP phosphotransferase, EC 2.7.4.12, 2.7.4.8
   ATP + dGMP <-> ADP + dGDP  (cytosol)

55. Ribonucleotide reductase: GTP, EC 1.17.4.2
   GTP + trdrd -> H2O + dGTP + trdox  (cytosol)

Subsystem: Purine metabolism